Pathway: Sulfur cycle - Vibrio ruber
KEGG pathway vru01320
Organism: Vibrio ruber (Prokaryotes > Bacteria > other Gammaproteobacteria > Vibrio)
The steps and any description are KEGG's general ones. This genome's genes are matched to them by orthology.
Class: Pathway map

Assimilatory sulfate reduction, sulfate => H2S (module M00176, complete in this genome)
Step 1: Sulfate => Adenylyl sulfate. ATP + Sulfate <=> Diphosphate + Adenylyl sulfate (R00529, EC 2.7.7.4). Catalysed by sulfate adenylyltransferase subunit 1: cysN (RND59_04220); sulfate adenylyltransferase subunit 2: cysD (RND59_04225).
Step 2: Adenylyl sulfate => 3'-Phosphoadenylyl sulfate. ATP + Adenylyl sulfate <=> ADP + 3'-Phosphoadenylyl sulfate (R00509, EC 2.7.1.25). Catalysed by adenylylsulfate kinase: cysC (RND59_04210).
Step 3: 3'-Phosphoadenylyl sulfate => Sulfite. Thioredoxin + 3'-Phosphoadenylyl sulfate <=> Thioredoxin disulfide + Sulfite + Adenosine 3',5'-bisphosphate (R02021, EC 1.8.4.8). Catalysed by phosphoadenosine phosphosulfate reductase: RND59_08065.
Step 4: Sulfite => Hydrogen sulfide. Hydrogen sulfide + 3 NADP+ + 3 H2O <=> Sulfite + 3 NADPH + 3 H+ (R00858, EC 1.8.1.2). Catalysed by sulfite reductase (NADPH) flavoprotein alpha-component: RND59_08055; sulfite reductase (NADPH) hemoprotein beta-component: cysI (RND59_08060).

Further reactions
Hydrogen sulfide => L-Cysteine. O-Acetyl-L-serine + Hydrogen sulfide <=> L-Cysteine + Acetate (R00897, EC 2.5.1.47). Catalysed by cysteine synthase: RND59_00365, cysK (RND59_01315).

Modules complete in this genome
Cysteine biosynthesis, serine => cysteine (M00021)
Assimilatory sulfate reduction, sulfate => H2S (M00176)
